Amino Acid Metabolism in an organism or community that the file does not name
Subsystem of SRR9275277.asm1 (Gibbons-Lab/2021_microbiome_course_data), a genome-scale metabolic model of an organism or community that the file does not name. It holds 55 reactions and 25 genes.
The model file names no subsystems; reactions are grouped by the subsystem or pathway that their identifiers have in BiGG, VMH, KEGG or MetaCyc, so a group may be only a fragment of its pathway.

1. 2-Acetolactate methylmutase
   (S)-2-Acetolactate => 2-Oxo-3-hydroxyisovalerate  (cytosol)
   Genes: k141_10_38

2. (R)-2,3-Dihydroxy-3-methylbutanoate:NADP+ oxidoreductase
   (R)-2,3-Dihydroxy-3-methylbutanoate + NADP+ <=> 2-Oxo-3-hydroxyisovalerate + H+ + NADPH  (cytosol)
   Genes: k141_10_38

3. 2 methylbutanal dehydrogenase acid forming
   2 methylbutyraldehyde + H2O + NAD+ <=> 2 methyl butanoic acid + 2 H+ + NADH  (cytosol)

4. Acetolactate synthase, EC 2.2.1.6
   (S)-2-Acetolactate + Thiamine diphosphate <=> Hydroxy ethyl Thiamin diphosphate + Pyruvate  (cytosol)
   Genes: k141_10_35

5. O3-Acetyl-L-serine acetate-lyase (adding hydrogen sulfide)
   O-Acetyl-L-serine + Reduced thioredoxin + Thiosulfate => Acetate + L-Cysteine + Sulfite + Oxidized thioredoxin + H+  (cytosol)
   Genes: k141_11_97

6. Aspartate transaminase
   2-Oxoglutarate + L-Cysteine => L-Glutamate + Mercaptopyruvate  (cytosol)
   Genes: k141_45_63

7. Aminopeptidase
   Ala L glu L + H2O <=> L-Alanine + L-Glutamate  (cytosol)
   Genes: k141_16_196

8. L-alanine dehydrogenase, EC 1.4.1.1
   L-Alanine + H2O + NAD+ => H+ + NADH + Ammonium + Pyruvate  (cytosol)
   Genes: k141_60_2
   Rhea 18405, 18406; KEGG R00396; MetaNetX MNXR95687

9. Aminopeptidase
   Ala-Gln + H2O <=> L-Alanine + L-Glutamine  (cytosol)
   Genes: k141_16_196

10. Aminopeptidase
   Ala L asp L + H2O <=> L-Alanine + L-Aspartate  (cytosol)
   Genes: k141_16_196

11. Aminopeptidase
   H2O + H+ + Met L ala L C8H16N2O3S <=> L-Alanine + L-Methionine  (cytosol)
   Genes: k141_16_196

12. Aminopeptidase
   Ala-L-Thr-L + H2O <=> L-Alanine + L-Threonine  (cytosol)
   Genes: k141_16_196

13. Aminopeptidase
   L-alanylglycine + H2O <=> L-Alanine + Glycine  (cytosol)
   Genes: k141_16_196

14. Aminopeptidase
   Ala-Leu + H2O <=> L-Alanine + L-Leucine  (cytosol)
   Genes: k141_16_196

15. Aminopeptidase
   Ala-His + H2O <=> L-Alanine + L-Histidine  (cytosol)
   Genes: k141_16_196

16. Gly-Leu aminopeptidase
   Gly-Leu + H2O <=> Glycine + L-Leucine + H+  (cytosol)
   Genes: k141_16_196

17. Aminopeptidase
   Gly asn L + H2O <=> L-Asparagine + Glycine  (cytosol)
   Genes: k141_16_196

18. Aminopeptidase
   Gly asp L + H2O <=> L-Aspartate + Glycine  (cytosol)
   Genes: k141_16_196

19. Argininosuccinate synthase, reversible
   L-Aspartate + ATP + L-Citrulline => AMP + N(omega)-(L-Arginino)succinate + Diphosphate + H+  (cytosol)
   Genes: k141_32_73

20. L-Aspartate 2-oxoglutarate aminotransferase
   L-Arogenate + Oxaloacetate <=> L-Aspartate + Prephenate + H+  (cytosol)
   Genes: k141_39_156

21. Aminopeptidase
   Gly-Gln + H2O <=> L-Glutamine + Glycine  (cytosol)
   Genes: k141_16_196

22. Carbamoyl-phosphate synthase (glutamine-hydrolysing)
   2 ATP + L-Glutamine + H2O + Bicarbonate => 2 ADP + Carbamoyl phosphate + L-Glutamate + 2 H+ + Phosphate  (cytosol)
   Genes: k141_66_98 and k141_66_99

23. Aminopeptidase
   Gly glu L + H2O <=> L-Glutamate + Glycine  (cytosol)
   Genes: k141_16_196

24. Aminopeptidase
   Gly-Met + H2O <=> Glycine + L-Methionine  (cytosol)
   Genes: k141_16_196

25. Gly-Cys aminopeptidase
   Gly-Cys + H2O <=> L-Cysteine + Glycine + H+  (cytosol)
   Genes: k141_16_196

26. Gly-Phe aminopeptidase
   Gly-Phe + H2O <=> Glycine + L-Phenylalanine + H+  (cytosol)
   Genes: k141_16_196

27. Gly-Try aminopeptidase
   Gly-Tyr + H2O <=> Glycine + L-Tyrosine + H+  (cytosol)
   Genes: k141_16_196

28. Phospho-threonine phosphatase
   H2O + L-Threonine O-3-phosphate <=> Phosphate + L-Threonine  (cytosol)
   Genes: k141_21_39

29. Aminopeptidase
   Gly pro L C7H12N2O3 + H2O => Glycine + H+ + L-Proline  (cytosol)
   Genes: k141_16_196

30. Aminopeptidase
   H2O + Lysine-glutamine-glycine tripeptide => L-Glutamate + Glycine + L-Lysine  (cytosol)
   Genes: k141_16_196

31. Aminopeptidase
   Glycine-glycine-glutamine tripeptide + H2O => L-Glutamine + 2 Glycine  (cytosol)
   Genes: k141_16_196

32. Aminopeptidase
   H2O + Serine-glutamine-glycine tripeptide => L-Glutamate + Glycine + L-Serine  (cytosol)
   Genes: k141_16_196

33. Aspartate-semialdehyde dehydrogenase
   4-Phospho-L-aspartate + NADPH + H+ <=> L-Aspartate 4-semialdehyde + NADP+ + Phosphate  (cytosol)
   Genes: k141_52_118

34. Carboxyspermidine dehydrogenase, EC 1.5.1.43
   L-Aspartate 4-semialdehyde + H+ + NADPH + Putrescine => Carboxyspermidine + H2O + NADP+  (cytosol)
   Genes: k141_16_6
   Rhea 34111, 34112; KEGG R09079; MetaNetX MNXR96936

35. Carboxynorspermidine decarboxylase, EC 4.1.1.96
   Carboxyspermidine + H+ => CO2 + Spermidine  (cytosol)
   Genes: k141_30_2
   Rhea 34095, 34096; KEGG R09081; MetaNetX MNXR96935

36. Cystathionine gamma-lyase
   O-Acetyl-L-serine + L-Homocysteine => Acetate + L-Cystathionine + H+  (cytosol)
   Genes: k141_46_13

37. 3-deoxy-D-arabino-heptulosonate 7-phosphate synthetase
   D-Erythrose 4-phosphate + H2O + Phosphoenolpyruvate => 2-Dehydro-3-deoxy-D-arabino-heptonate 7-phosphate + Phosphate  (cytosol)
   Genes: k141_15_11

38. Homocitrate synthase
   Acetyl-CoA + 2-Oxoglutarate + H2O + 2 H+ => CoA + 2 Hydroxybutane 1 2 4 tricarboxylate C7H7O7  (cytosol)
   Genes: k141_19_50 or k141_19_54
   MetaNetX MNXR100572

39. 3-isopropylmalate dehydrogenase
   3-Carboxy-2-hydroxy-4-methylpentanoate + NAD+ => (2S)-2-isopropyl-3-oxosuccinate + H+ + NADH  (cytosol)
   Genes: k141_19_48

40. (2S)-2-isopropyl-3-oxosuccinate decarboxylation (spontaneous)
   (2S)-2-isopropyl-3-oxosuccinate + H+ => 4-Methyl-2-oxopentanoate + CO2  (cytosol)

41. LL-diaminopimelate aminotransferase, EC 2.6.1.83
   LL-2,6-Diaminoheptanedioate + 2-Oxoglutarate => L-Glutamate + H2O + H+ + 2,3,4,5-Tetrahydrodipicolinate  (cytosol)
   Genes: k141_66_138
   Rhea 23988, 23989; KEGG R07613; MetaNetX MNXR97144

42. L-Histidinol NAD oxidoreductase
   L-Histidinol + NAD+ => H+ + L-Histidinal + NADH  (cytosol)
   Genes: k141_16_33

43. L-Histidinal NAD oxidoreductase
   H2O + L-Histidinal + NAD+ => 2 H+ + L-Histidine + NADH  (cytosol)
   Genes: k141_16_33

44. 5-methyltetrahydropteroyltriglutamate methyltransferase
   S-Adenosyl-L-homocysteine + H+ + 5 Methyltetrahydropteroyltri L glutamate C25H36N8O12 <=> S-Adenosyl-L-methionine + Tetrahydropteroyltri L glutamate C24H34N8O12  (cytosol)

45. Phosphoribosyl-ATP pyrophosphatase
   H2O + 1-(5-Phosphoribosyl)-ATP => Diphosphate + 1-(5-Phosphoribosyl)-AMP + H+  (cytosol)
   Genes: k141_60_135

46. 2 oxobutanoyl coa phosphotransacetylation
   2-Methylbutanoyl-CoA + Phosphate => 2 methylbutanoyl p + CoA  (cytosol)
   Genes: k141_52_91

47. 2 methylbutanoyl p acyl kinase
   2 methylbutanoyl p + ADP => 2 methyl butanoic acid + ATP  (cytosol)
   Genes: k141_52_90

48. Isovaleryl coa phosphotransacetylation
   Isovaleryl-CoA + Phosphate => CoA + Isovaleryl phosphate  (cytosol)
   Genes: k141_52_91

49. Isovaleryl p acyl kinase
   ADP + Isovaleryl phosphate => 3 methylbutanoic acid + ATP  (cytosol)
   Genes: k141_52_90

50. Isobutyryl phosphotransacetylase
   Isobutyryl-CoA + Phosphate => CoA + Isobutyryl phosphate  (cytosol)
   Genes: k141_52_91

51. Isobutyryl p acyl kinase
   ADP + Isobutyryl phosphate => 2 methylpropanoic acid + ATP  (cytosol)
   Genes: k141_52_90

52. 2 methylpropanoic acid transport H symport
   2 methylpropanoic acid [cytosol] + H+ [cytosol] <=> 2 methylpropanoic acid [extracellular space] + H+ [extracellular space]

53. Shikimate kinase
   ATP + Shikimate => ADP + Shikimate 5-phosphate + H+  (cytosol)
   Genes: k141_69_98

54. Phosphoserine:homoserine phosphotransferase
   L-Homoserine + O-Phospho-L-serine => O-Phospho-L-homoserine + L-Serine  (cytosol)
   MetaNetX MNXR104599

55. Phenylpyruvate oxidation chemical
   O2 + Phenylpyruvate => Benzaldehyde + H+ + Oxalate  (cytosol)